S-Adenosyl-L-Methionine Biosynthesis (SMP0690276)

Organism: Bacillus subtilis
Category: Metabolite Pathway / Metabolic
Propagated by homology from SMP0000857

Description:
S-adenosyl-L-methionine biosynthesis(SAM) is synthesized in the cytosol of the cell from L-methionine and ATP. This reaction is catalyzed by methionine adenosyltransferase. L methione is taken up from the environment through a complex reaction coupled transport and then proceeds too synthesize the s adenosylmethionine through a adenosylmethionine synthase. S-adenosylmethionine then interacts with a hydrogen ion through an adenosylmethionine decarboxylase resulting in a carbon dioxide and a S-adenosyl 3-methioninamine. This compound interacts with a putrescine through a spermidine synthase resulting in a spermidine, a hydrogen ion and a S-methyl-5'-thioadenosine. The latter compound is degraded by interacting with a water molecule through a 5' methylthioadenosine nucleosidase resulting in an adenine and a S-methylthioribose which is then release into the environment